# Cardiolipin Biosynthesis CL(8:0/i-16:0/i-16:0/25:0) (SMP0438205)

Organism: Homo sapiens
Category: Metabolite Pathway / Metabolic

## Summary
Cardiolipin (CL) is an important component of the inner mitochondrial membrane where it constitutes about 20% of the total lipid composition. It is essential for the optimal function of numerous enzymes that are involved in mitochondrial energy metabolism (Wikipedia). Cardiolipin biosynthesis occurs mainly in the mitochondria, but there also exists an alternative synthesis route for CDP-diacylglycerol that takes place in the endoplasmic reticulum. This second route may supplement this pathway. All membrane-localized enzymes are coloured dark green in the image. First, dihydroxyacetone phosphate (or glycerone phosphate) from glycolysis is used by the cytosolic enzyme glycerol-3-phosphate dehydrogenase [NAD(+)] to synthesize sn-glycerol 3-phosphate. Second, the mitochondrial outer membrane enzyme glycerol-3-phosphate acyltransferase esterifies an acyl-group to the sn-1 position of sn-glycerol 3-phosphate to form 1-acyl-sn-glycerol 3-phosphate (lysophosphatidic acid or LPA). Third, the enzyme 1-acyl-sn-glycerol-3-phosphate acyltransferase converts LPA into phosphatidic acid (PA or 1,2-diacyl-sn-glycerol 3-phosphate) by esterifying an acyl-group to the sn-2 position of the glycerol backbone. PA is then transferred to the inner mitochondrial membrane to continue cardiolipin synthesis. Fourth, magnesium-dependent phosphatidate cytidylyltransferase catalyzes the conversion of PA into CDP-diacylglycerol. Fifth, CDP-diacylglycerol--glycerol-3-phosphate 3-phosphatidyltransferase synthesizes phosphatidylglycerophosphate (PGP). Sixth, phosphatidylglycerophosphatase and protein-tyrosine phosphatase dephosphorylates PGP to form phosphatidylglycerol (PG). Last, cardiolipin synthase catalyzes the synthesis of cardiolipin by transferring a phosphatidyl group from a second CDP-diacylglycerol to PG. It requires a divalent metal cation cofactor.

## References
PMID 16678169, PMID 21173190, PMID 22409430, PMID 16460752, PMID 24549054, PMID 7772607, PMID 14702039, PMID 17974005